# Glyoxylate and dicarboxylate metabolism - Curtobacterium sp. TC1
KEGG pathway curo00630
Organism: Curtobacterium sp. TC1 (Prokaryotes > Bacteria > Actinomycetota > Curtobacterium)
The steps and any description are KEGG's general ones. This genome's genes are matched to them by orthology.
Only part of this genome's gene assignments is listed here.
Class: Metabolism > Carbohydrate metabolism

Reactions
Glycine => Ammonia. Glycine + Tetrahydrofolate + NAD+ <=> 5,10-Methylenetetrahydrofolate + Ammonia + CO2 + NADH + H+ (R01221, EC 1.4.1.27). Catalysed by dihydrolipoyl dehydrogenase: lpdA (KZI27_10045); glycine cleavage system T protein (aminomethyltransferase): gcvT (KZI27_06170).
N-Formylderivatives => Formate. 10-Formyltetrahydrofolate + H2O <=> Formate + Tetrahydrofolate (R00944, EC 3.5.1.10). Catalysed by formyltetrahydrofolate deformylase: purU (KZI27_18185).
